Pathway: Propanoate metabolism - Salmonella enterica subsp. enterica serovar Typhimurium UK-1
KEGG pathway sej00640
Organism: Salmonella enterica subsp. enterica serovar Typhimurium UK-1 (Prokaryotes > Bacteria > Enterobacteria > Salmonella)
Genes are placed on KEGG's reference pathway by orthology. The organism may not use every step.
Class: Metabolism > Carbohydrate metabolism

## Reactions
- Propenoyl-CoA <=> 3-Hydroxypropionyl-CoA. 3-Hydroxypropionyl-CoA <=> Propenoyl-CoA + H2O (R03045, EC 4.2.1.17). Catalysed by 3-hydroxyacyl-CoA dehydrogenase / enoyl-CoA hydratase / 3-hydroxybutyryl-CoA epimerase: fadJ (STMUK_2418); 3-hydroxyacyl-CoA dehydrogenase / enoyl-CoA hydratase / 3-hydroxybutyryl-CoA epimerase / enoyl-CoA isomerase: fadB (STMUK_3967).
- 3-Oxopropanoate => Acetyl-CoA. 3-Oxopropanoate + CoA + NAD+ <=> Acetyl-CoA + CO2 + NADH + H+ (R00705, EC 1.2.1.18, 1.2.1.27). Catalysed by malonate-semialdehyde dehydrogenase (acetylating) / methylmalonate-semialdehyde dehydrogenase: STMUK_4408.
- 3-Oxopropanoate => Acetyl-CoA. 3-Oxopropanoate + CoA + NADP+ <=> Acetyl-CoA + CO2 + NADPH + H+ (R00706, EC 1.2.1.18). Catalysed by malonate-semialdehyde dehydrogenase (acetylating) / methylmalonate-semialdehyde dehydrogenase: STMUK_4408.
- Oxaloacetate + Propanoyl-CoA <=> 2-Methylcitrate. 2-Methylcitrate + CoA <=> Propanoyl-CoA + Oxaloacetate + H2O (R00931, EC 2.3.3.5). Catalysed by 2-methylcitrate synthase: prpC (STMUK_0375).
- 2-Methylcitrate => (Z)-But-2-ene-1,2,3-tricarboxylate. 2-Methylcitrate <=> (Z)-But-2-ene-1,2,3-tricarboxylate + H2O (R04424, EC 4.2.1.79). Catalysed by 2-methylcitrate dehydratase: mmgE (STMUK_0376).
- (Z)-But-2-ene-1,2,3-tricarboxylate <=> (2S,3R)-3-Hydroxybutane-1,2,3-tricarboxylate. (2S,3R)-3-Hydroxybutane-1,2,3-tricarboxylate <=> (Z)-But-2-ene-1,2,3-tricarboxylate + H2O (R04425, EC 4.2.1.99). Catalysed by aconitate hydratase 2 / 2-methylisocitrate dehydratase: acnB (STMUK_0160).
- (2S,3R)-3-Hydroxybutane-1,2,3-tricarboxylate <=> Succinate. (2S,3R)-3-Hydroxybutane-1,2,3-tricarboxylate <=> Pyruvate + Succinate (R00409, EC 4.1.3.30). Catalysed by methylisocitrate lyase: prpB (STMUK_0374).
- Propanoyl-CoA <=> Propionyladenylate. Propionyladenylate + CoA <=> AMP + Propanoyl-CoA (R00926, EC 6.2.1.1, 6.2.1.17). Catalysed by acetyl-CoA synthetase: acs (STMUK_4260); propionyl-CoA synthetase: prpE (STMUK_0377).
- Propionyladenylate <=> Propanoate. ATP + Propanoate <=> Diphosphate + Propionyladenylate (R01354, EC 6.2.1.1, 6.2.1.17). Catalysed by acetyl-CoA synthetase: acs; propionyl-CoA synthetase: prpE.
- Propanoyl phosphate <=> Propanoyl-CoA. Propanoyl-CoA + Orthophosphate <=> Propanoyl phosphate + CoA (R00921, EC 2.3.1.222, 2.3.1.8). Catalysed by phosphate acetyltransferase: pta (STMUK_2368); phosphate propanoyltransferase: pduL (STMUK_2077).
- 2-Oxobutanoate <=> Propanoyl-CoA. 2-Oxobutanoate + CoA <=> Propanoyl-CoA + Formate (R06987, EC 2.3.1.54). Catalysed by formate C-acetyltransferase: tdcE (STMUK_3230), pflB (STMUK_0939).
- Enzyme N6-(dihydrolipoyl)lysine => Enzyme N6-(lipoyl)lysine. Enzyme N6-(dihydrolipoyl)lysine + NAD+ <=> Enzyme N6-(lipoyl)lysine + NADH + H+ (R07618, EC 1.8.1.4). Catalysed by dihydrolipoyl dehydrogenase: lpdA (STMUK_0156).
- Propanoate <=> Propanoyl phosphate. ATP + Propanoate <=> ADP + Propanoyl phosphate (R01353, EC 2.7.2.1, 2.7.2.15). Catalysed by acetate kinase: ackA (STMUK_2367); propionate kinase: tdcD (STMUK_3231); propionate kinase: pduW (STMUK_2087).
- Propenoyl-CoA => Propanoyl-CoA. Propanoyl-CoA + NADP+ <=> Propenoyl-CoA + NADPH + H+ (R00919, EC 1.3.1.-). Catalysed by acrylyl-CoA reductase (NADPH): yhdH (STMUK_3362).
- beta-Alanine <=> 3-Oxopropanoate. beta-Alanine + 2-Oxoglutarate <=> 3-Oxopropanoate + L-Glutamate (R00908, EC 2.6.1.19). Catalysed by 4-aminobutyrate aminotransferase / (S)-3-amino-2-methylpropionate transaminase / 5-aminovalerate transaminase: gabT (STMUK_2780).
- Acetyl-CoA => Malonyl-CoA. ATP + Acetyl-CoA + HCO3- <=> ADP + Orthophosphate + Malonyl-CoA (R00742, EC 6.4.1.2). Catalysed by acetyl-CoA carboxylase, biotin carboxylase subunit: accC (STMUK_3366); acetyl-CoA carboxylase carboxyl transferase subunit alpha: accA (STMUK_0234); acetyl-CoA carboxylase carboxyl transferase subunit beta: accD (STMUK_2396); acetyl-CoA carboxylase biotin carboxyl carrier protein: accB (STMUK_3365).
- (S)-Methylmalonate semialdehyde => Propanoyl-CoA. (S)-Methylmalonate semialdehyde + CoA + NAD+ <=> Propanoyl-CoA + CO2 + NADH + H+ (R00935, EC 1.2.1.27). Catalysed by malonate-semialdehyde dehydrogenase (acetylating) / methylmalonate-semialdehyde dehydrogenase: STMUK_4408.
- Succinate <=> Succinyl-CoA. ATP + Succinate + CoA <=> ADP + Orthophosphate + Succinyl-CoA (R00405, EC 6.2.1.5). Catalysed by succinyl-CoA synthetase alpha subunit: sucD (STMUK_0745); succinyl-CoA synthetase beta subunit: sucC (STMUK_0744).
- Glycerone phosphate => Methylglyoxal. Glycerone phosphate <=> Methylglyoxal + Orthophosphate (R01016, EC 4.2.3.3). Catalysed by methylglyoxal synthase: mgsA (STMUK_1045).
- Methylglyoxal => Hydroxyacetone. Methylglyoxal + NADPH + H+ <=> Hydroxyacetone + NADP+ (R02528, EC 1.1.1.-). Catalysed by NADP-dependent alcohol dehydrogenase: yqhD (STMUK_3152).
- Hydroxyacetone => Propane-1,2-diol. Propane-1,2-diol + NAD+ <=> Hydroxyacetone + NADH + H+ (R10717, EC 1.1.1.6). Catalysed by glycerol dehydrogenase: gldA (STMUK_3514), gldA (STMUK_4094).
- Propane-1,2-diol <=> (S)-Lactaldehyde. Propane-1,2-diol + NAD+ <=> (S)-Lactaldehyde + NADH + H+ (R02257, EC 1.1.1.77). Catalysed by lactaldehyde reductase: fucO (STMUK_2961).
- (S)-Lactaldehyde <=> Methylglyoxal. (S)-Lactaldehyde + NAD+ <=> Methylglyoxal + NADH + H+ (R10715, EC 1.1.1.6). Catalysed by glycerol dehydrogenase: gldA.
- Propane-1,2-diol => Propanal. Propane-1,2-diol <=> Propanal + H2O (R02376, EC 4.2.1.28). Catalysed by propanediol dehydratase large subunit: pduC (STMUK_2070); propanediol dehydratase medium subunit: pduD (STMUK_2071); propanediol dehydratase small subunit: pduE (STMUK_2072).
- Propanal => Propane-1-ol. Propane-1-ol + NAD+ <=> Propanal + NADH + H+ (R02377, EC 1.1.1.202). Catalysed by 1-propanol dehydrogenase: pduQ (STMUK_2082).
- Propanal => Propanoyl-CoA. Propanal + NAD+ + CoA <=> Propanoyl-CoA + NADH + H+ (R09097, EC 1.2.1.87). Catalysed by propionaldehyde dehydrogenase: pduP (STMUK_2081).

## Modules complete in this genome
- Methylcitrate cycle (M00982)
